One subsystem of Genome-scale model of Yarrowia lipolytica W29 (yhong075-sketch/iyali26_gem), a genome-scale metabolic model of Yarrowia lipolytica: 29 reactions and 17 genes.

1. glutathione transport, EC 7.4.2.10
   glutathione [cytoplasm] => glutathione [vacuole]
   Genes: COBRAProtein774 or YALI1_D31719g or YALI1_A20558g or YALI1_A17289g or YALI1_C25190g or COBRAProtein773 or YALI1_F39426g or COBRAProtein601 or YALI1_F15961g
   MetaNetX MNXR100448 Closed in the default model.

2. glycogen vacuolar 'transport' via autophagy
   glycogen [cytoplasm] => glycogen [vacuole]
   MetaNetX MNXR145031 Closed in the default model.

3. glucose transport, vacuolar
   D-glucose [cytoplasm] => D-glucose [vacuole]
   Rhea 60376, 60377; MetaNetX MNXR198836 Closed in the default model.

4. phosphate transport
   phosphate [cytoplasm] => phosphate [vacuole]
   Rhea 32823, 32824; MetaNetX MNXR146072 Closed in the default model.

5. trehalose vacuolar transport
   trehalose [cytoplasm] => trehalose [vacuole]
   MetaNetX MNXR188932 Closed in the default model.

6. water diffusion
   H2O [cytoplasm] => H2O [vacuole] Closed in the default model.

7. Ala-Gly transport via proton antiport
   Ala-Gly [cytoplasm] <=> Ala-Gly [vacuole]
   MetaNetX MNXR154534

8. L-alanine transport (vacuole)
   L-alanine [cytoplasm] <=> L-alanine [vacuole]
   Rhea 70719, 70720; MetaNetX MNXR95706

9. L-asparagine transport
   L-asparagine [cytoplasm] + H+_p+1 [vacuole] => H+_p+1 [cytoplasm] + L-asparagine [vacuole]
   Genes: YALI1_F37658g Closed in the default model.

10. L-aspartate transport
   H+_p+1 [vacuole] + L-asparagine [vacuole] => H+_p+1 [cytoplasm] + L-asparagine [cytoplasm]
   Genes: COBRAProtein791 Closed in the default model.

11. spermidine transport
   spermidine [cytoplasm] + H+_p+1 [vacuole] + 2 H+_p+1 [cytoplasm] => spermidine [vacuole]
   Genes: YALI1_A15624g or YALI1_F10342g
   MetaNetX MNXR104496 Closed in the default model.

12. H+ diffusion
   H+_p+1 [cytoplasm] => H+_p+1 [vacuole]
   MetaNetX MNXR02 Closed in the default model.

13. L-aspartate transport
   H+_p+1 [vacuole] + L-aspartate [vacuole] => H+_p+1 [cytoplasm] + L-aspartate [cytoplasm]
   Genes: YALI1_D14670g
   MetaNetX MNXR96106 Closed in the default model.

14. Gly-Asp transport via proton antiport
   H+_p+1 [cytoplasm] + Gly-Asp [cytoplasm] <=> H+_p+1 [vacuole] + Gly-Asp [vacuole]
   MetaNetX MNXR02

15. L-glutamate transport
   H+_p+1 [vacuole] + L-glutamate [vacuole] => H+_p+1 [cytoplasm] + L-glutamate [cytoplasm]
   Genes: YALI1_D14670g
   Rhea 70955, 70956; MetaNetX MNXR100300 Closed in the default model.

16. Gly-glu transport via proton antiport
   H+_p+1 [cytoplasm] + Gly_Glu [cytoplasm] <=> H+_p+1 [vacuole] + Gly_Glu [vacuole]
   MetaNetX MNXR02

17. L-glutamine transport
   L-glutamine [cytoplasm] + H+_p+1 [vacuole] => H+_p+1 [cytoplasm] + L-glutamine [vacuole]
   Genes: YALI1_F37658g Closed in the default model.

18. L-glutamine transport
   H+_p+1 [vacuole] + L-glutamine [vacuole] => H+_p+1 [cytoplasm] + L-glutamine [cytoplasm]
   Genes: COBRAProtein791 Closed in the default model.

19. Glycine transport (vacuole)
   H+_p+1 [cytoplasm] + L-glycine [cytoplasm] <=> H+_p+1 [vacuole] + L-glycine [vacuole]

20. L-isoleucine transport
   L-isoleucine [cytoplasm] + H+_p+1 [vacuole] => H+_p+1 [cytoplasm] + L-isoleucine [vacuole]
   Genes: YALI1_F37658g

21. L-isoleucine transport
   H+_p+1 [vacuole] + L-isoleucine [vacuole] => H+_p+1 [cytoplasm] + L-isoleucine [cytoplasm]
   Genes: COBRAProtein795 or COBRAProtein791 Closed in the default model.

22. proline transport (vacuole)
   H+_p+1 [cytoplasm] + L-proline [cytoplasm] <=> H+_p+1 [vacuole] + L-proline [vacuole]

23. L-leucine transport, vacuoluar
   L-leucine [cytoplasm] + H+_p+1 [vacuole] => H+_p+1 [cytoplasm] + L-leucine [vacuole]
   Genes: YALI1_F37658g Closed in the default model.

24. L-leucine transport, vacuoluar
   H+_p+1 [vacuole] + L-leucine [vacuole] => H+_p+1 [cytoplasm] + L-leucine [cytoplasm]
   Genes: COBRAProtein791 or COBRAProtein795 Closed in the default model.

25. L-tyrosine transport
   L-tyrosine [cytoplasm] + H+_p+1 [vacuole] => H+_p+1 [cytoplasm] + L-tyrosine [vacuole]
   Genes: YALI1_E21478g or YALI1_F37658g
   Rhea 68572, 68573; MetaNetX MNXR105002 Closed in the default model.

26. L-tyrosine transport
   H+_p+1 [vacuole] + L-tyrosine [vacuole] => H+_p+1 [cytoplasm] + L-tyrosine [cytoplasm]
   Genes: COBRAProtein791 or COBRAProtein795
   Rhea 68572, 68573; MetaNetX MNXR105002 Closed in the default model.

27. putrescine transport
   putrescine [cytoplasm] + H+_p+1 [vacuole] => H+_p+1 [cytoplasm] + putrescine [vacuole]
   Genes: YALI1_A15624g or YALI1_F10342g Closed in the default model.

28. spermine transport
   spermine [cytoplasm] + H+_p+1 [vacuole] => H+_p+1 [cytoplasm] + spermine [vacuole]
   Genes: YALI1_B27564g or YALI1_A15624g or YALI1_F10342g
   MetaNetX MNXR104501 Closed in the default model.

29. cytosol nonspecific dipeptidase
   H2O + Gly_Glu => L-glutamate + L-glycine  (vacuole)

Genes: COBRAProtein774, YALI1_D31719g, YALI1_A20558g, YALI1_A17289g, YALI1_C25190g, COBRAProtein773, YALI1_F39426g, COBRAProtein601, YALI1_F15961g, YALI1_F37658g, COBRAProtein791, YALI1_D14670g, COBRAProtein795, YALI1_E21478g, YALI1_A15624g, YALI1_F10342g, YALI1_B27564g

Subsystem: Transport, vacuole